One subsystem of No description (dengxiao01/model_contorl), a genome-scale metabolic model of Clostridioides difficile 630: 7 reactions and 6 genes.
The model file names no subsystems; reactions are grouped by the subsystem or pathway that their identifiers have in BiGG, VMH, KEGG or MetaCyc, so a group may be only a fragment of its pathway.

- GMP + diphosphate + 2 H(+) + AMP + L-glutamate <-> XMP + L-glutamine + ATP + H2O in the generic compartment 1. mnxr188149 (EC 6.3.5.2), encoded by guaA;CD630_01980.
- IMP + H2O <-> 5-formamido-1-(5-phospho-D-ribosyl)imidazole-4-carboxamide in the generic compartment 1. mnxr188247 (EC 2.1.2.3, 3.5.4.10), encoded by purH;CD630_02230.
- (6S)-10-formyltetrahydrofolate + 5-amino-1-(5-phospho-beta-D-ribosyl)imidazole-4-carboxamide <-> (6S)-5,6,7,8-tetrahydrofolate + 5-formamido-1-(5-phospho-D-ribosyl)imidazole-4-carboxamide in the generic compartment 1. mnxr190625 (EC 2.1.2.3), encoded by purH;CD630_02230.
- orotidine 5'-phosphate + diphosphate <-> 5-phospho-alpha-D-ribose 1-diphosphate + orotate in the generic compartment 1. mnxr188600 (EC 2.4.2.10), encoded by pyrE;CD630_01870.
- L-aspartate + carbamoyl phosphate <-> H(+) + N-carbamoyl-L-aspartate + phosphate in the generic compartment 1. mnxr192558 (EC 2.1.3.2), encoded by pyrB;CD630_01840.
- H(+) + N-carbamoyl-L-aspartate <-> (S)-dihydroorotate + H2O in the generic compartment 1. mnxr97428 (EC 3.5.2.3), encoded by pyrC;CD630_15260.
- IMP + GTP + L-aspartate + 2 H(+) <-> GDP + N6-(1,2-Dicarboxyethyl)-AMP + phosphate in the generic compartment 1. mnxr192666 (EC 6.3.4.4), encoded by purA;CD630_36550.

Subsystem: Purine and Pyrimidine Biosynthesis